Starch and sucrose metabolism in Staphylococcus hominis SK119
Subsystem of AGORA2 Staphylococcus hominis SK119, a genome-scale metabolic model of Staphylococcus hominis SK119, version 2.01. It holds 14 reactions and 10 genes.

- Dextrin + 5 H2O => 6 D-glucose in the cytosol. Maltodextrin glucosidase (dextrin) (EC 3.2.1.20), encoded by WP_002449830.1.
- 2 Sucrose <=> 1F-beta-D-Fructosylsucrose + D-glucose in the cytosol. Sucrose:sucrose 1F-beta-D-fructosyltransferase, encoded by WP_002450035.1 or STAHO0001_RS10850.
- H2O + Sucrose 6-phosphate => D-Fructose + D-Glucose 6-phosphate in the cytosol. beta-fructofuranosidase (EC 3.2.1.26), no gene assigned.
- 3-Phospho-D-glyceroyl phosphate + D-Glucose 1-phosphate <=> 3-Phospho-D-glycerate + Alpha-D-Glucose 1,6-bisphosphate in the cytosol. 3 phospho D glyceroyl phosphate alpha D glucose 1 phosphate 6 phosphotransferase, encoded by pfkA or STAHO0001_RS05375.
- H2O + Isomaltose, Brachiose => 2 D-glucose in the cytosol. Isomaltose 6-alpha-D-glucanohydrolase (EC 3.2.1.10), encoded by WP_002449830.1.
- H2O + Maltose 6-phosphate => D-Glucose 6-phosphate + D-glucose in the cytosol. maltose-6-phosphate hydrolase (EC 3.2.1.122), no gene assigned.
- H2O + maltoheptaose => D-glucose + Maltohexaose in the cytosol. Maltodextrin glucosidase (maltoheptaose) (EC 3.2.1.1), encoded by WP_002449830.1.
- H2O + Maltohexaose => D-glucose + maltopentaose in the cytosol. Maltodextrin glucosidase (maltohexaose) (EC 3.2.1.1), encoded by WP_002449830.1.
- H2O + maltopentaose => D-glucose + Maltotetraose in the cytosol. Maltodextrin glucosidase (maltopentaose) (EC 3.2.1.1), encoded by WP_002449830.1.
- H2O + Maltotetraose => D-glucose + maltotriose in the cytosol. Maltodextrin glucosidase (maltotetraose) (EC 3.2.1.1), encoded by WP_002449830.1.
- H2O + maltotriose => D-glucose + Maltose in the cytosol. Maltodextrin Glucosidase (Maltotriose) (EC 3.2.1.20), encoded by WP_002449830.1.
- H2O + Maltose => 2 D-glucose in the cytosol. Alpha-Glucosidase (EC 3.2.1.20), encoded by WP_002449830.1 or STAHO0001_RS09585.
- Acetyl-CoA + Maltose <=> Acetyl-maltose + CoA in the cytosol. maltose O-acetyltransferase (EC 2.3.1.79), encoded by (EGX58_RS06090 or STAHO0001_RS06400) or STAHO0001_RS10155.
- H2O + alpha,alpha-Trehalose 6-phosphate => D-Glucose 6-phosphate + D-glucose in the cytosol. trehalose-6-phosphate hydrolase (EC 3.2.1.93), encoded by STAHO0001_RS00035.

Genes: WP_002449830.1, pfkA, STAHO0001_RS05375, STAHO0001_RS09585, EGX58_RS06090, STAHO0001_RS06400, STAHO0001_RS10155, WP_002450035.1, STAHO0001_RS10850, STAHO0001_RS00035